glycolysis II (from fructose 6-phosphate) in an organism or community that the file does not name
Subsystem of SRR22360836_bin.2 (ParkinsonLab/Chicken_microbiome), a genome-scale metabolic model of an organism or community that the file does not name. It holds 19 reactions and 4 genes.

- 2-Phospho-D-glycerate ⇌ H2O + Phosphoenolpyruvate in the cytosol. 2-phospho-D-glycerate hydro-lyase (phosphoenolpyruvate-forming) (EC 4.2.1.11), encoded by k141_2278_8202_9443. KEGG R00658; MetaNetX MNXR97932.
- ATP + D-fructose-6-phosphate → H+ + ADP + D-fructose-1,6-bisphosphate in the cytosol. ATP:D-fructose-6-phosphate 1-phosphotransferase (EC 2.7.1.11), encoded by k141_1997_4180_3047. KEGG R00756; MetaNetX MNXR106666.
- D-fructose-6-phosphate + CTP → H+ + D-fructose-1,6-bisphosphate + CDP in the cytosol. CTP:D-fructose-6-phosphate 1-phosphotransferase (EC 2.7.1.11), encoded by k141_1997_4180_3047. KEGG R00767; MetaNetX MNXR106674.
- UTP + D-fructose-6-phosphate → H+ + UDP + D-fructose-1,6-bisphosphate in the cytosol. UTP:D-fructose-6-phosphate 1-phosphotransferase (EC 2.7.1.11), encoded by k141_1997_4180_3047. KEGG R00769; MetaNetX MNXR106676.
- D-fructose-6-phosphate + ITP → H+ + D-fructose-1,6-bisphosphate + IDP in the cytosol. ITP:D-fructose-6-phosphate 1-phosphotransferase (EC 2.7.1.11), encoded by k141_1997_4180_3047. KEGG R00770; MetaNetX MNXR106677.
- Phosphate + NAD + Glyceraldehyde3-phosphate ⇌ H+ + NADH + 1,3-Bisphospho-D-glycerate in the cytosol. D-Glyceraldehyde-3-phosphate:NAD+ oxidoreductase(phosphorylating) (EC 1.2.1.12), encoded by k141_9003_893_3. KEGG R01061; MetaNetX MNXR100040.
- ATP + Sedoheptulose7-phosphate → H+ + ADP + Sedoheptulose 1,7-bisphosphate in the cytosol. ATP:Sedoheptulose 7-phosphate 1-phosphotransferase (EC 2.7.1.11), encoded by k141_1997_4180_3047. KEGG R01843; MetaNetX MNXR102510.
- CTP + Sedoheptulose7-phosphate → H+ + CDP + Sedoheptulose 1,7-bisphosphate in the cytosol. CTP:Sedoheptulose 7-phosphate 1-phosphotransferase (EC 2.7.1.11), encoded by k141_1997_4180_3047.
- UTP + Sedoheptulose7-phosphate → H+ + UDP + Sedoheptulose 1,7-bisphosphate in the cytosol. UTP:Sedoheptulose 7-phosphate 1-phosphotransferase (EC 2.7.1.11), encoded by k141_1997_4180_3047.
- ITP + Sedoheptulose7-phosphate → H+ + IDP + Sedoheptulose 1,7-bisphosphate in the cytosol. ITP:Sedoheptulose 7-phosphate 1-phosphotransferase (EC 2.7.1.11), encoded by k141_1997_4180_3047.
- ATP + D-Tagatose 6-phosphate → H+ + ADP + D-Tagatose 1,6-biphosphate in the cytosol. ATP:D-tagatose-6-phosphate 1-phosphotransferase (EC 2.7.1.11), encoded by k141_1997_4180_3047 or k141_7070_13330_14244. KEGG R03236; MetaNetX MNXR102509.
- CTP + D-Tagatose 6-phosphate → H+ + CDP + D-Tagatose 1,6-biphosphate in the cytosol. CTP:D-Tagatose 6-phosphate 1-phosphotransferase (EC 2.7.1.11), encoded by k141_1997_4180_3047. KEGG R03237; MetaNetX MNXR108039.
- UTP + D-Tagatose 6-phosphate → H+ + UDP + D-Tagatose 1,6-biphosphate in the cytosol. UTP:D-Tagatose 6-phosphate 1-phosphotransferase (EC 2.7.1.11), encoded by k141_1997_4180_3047. KEGG R03238; MetaNetX MNXR108040.
- ITP + D-Tagatose 6-phosphate → H+ + IDP + D-Tagatose 1,6-biphosphate in the cytosol. ITP:D-Tagatose 6-phosphate 1-phosphotransferase (EC 2.7.1.11), encoded by k141_1997_4180_3047. KEGG R03239; MetaNetX MNXR108041.
- 3-Phospho-D-erythronate ⇌ H2O + Phosphoenol-4-deoxy-3-tetrulosonate in the cytosol. 3-Phospho-D-erythronate hydro-lyase (EC 4.2.1.11), encoded by k141_2278_8202_9443. KEGG R04206; MetaNetX MNXR108733.
- CTP + 6-O-phosphonato-beta-D-fructofuranose → H+ + CDP + 1,6-di-O-phosphonato-beta-D-fructofuranose in the cytosol. CTP:D-fructose-6-phosphate 1-phosphotransferase (EC 2.7.1.11), encoded by k141_1997_4180_3047.
- UTP + 6-O-phosphonato-beta-D-fructofuranose → H+ + UDP + 1,6-di-O-phosphonato-beta-D-fructofuranose in the cytosol. UTP:D-fructose-6-phosphate 1-phosphotransferase (EC 2.7.1.11), encoded by k141_1997_4180_3047.
- ITP + 6-O-phosphonato-beta-D-fructofuranose → H+ + IDP + 1,6-di-O-phosphonato-beta-D-fructofuranose in the cytosol. ITP:D-fructose-6-phosphate 1-phosphotransferase (EC 2.7.1.11), encoded by k141_1997_4180_3047.
- ATP + 6-O-phosphonato-beta-D-fructofuranose → H+ + ADP + 1,6-di-O-phosphonato-beta-D-fructofuranose in the cytosol. ATP:D-fructose-6-phosphate 1-phosphotransferase (EC 2.7.1.11), encoded by k141_1997_4180_3047.

Genes: k141_2278_8202_9443, k141_1997_4180_3047, k141_9003_893_3, k141_7070_13330_14244